A KEGG organism pathway
Organism: Rickettsia endosymbiont of Cimex lectularius (Prokaryotes > Bacteria > Alphaproteobacteria > Rickettsia) (part 3 of 3)
Genes are placed on KEGG's reference pathway by orthology. The organism may not use every step.

Further reactions
Ubiquinone + NADH + H+ => Ubiquinol + NAD+. Ubiquinone + NADH + H+ + 4 H+ <=> Ubiquinol + NAD+ + 4 H+ (R11945, EC 7.1.1.2). Catalysed by NADH-quinone oxidoreductase subunit A: LF884_02975; NADH-quinone oxidoreductase subunit B: LF884_02970; NADH-quinone oxidoreductase subunit D: nuoD (LF884_03195); NADH-quinone oxidoreductase subunit E: nuoE (LF884_03190); NADH-quinone oxidoreductase subunit G: nuoG (LF884_06755); NADH-quinone oxidoreductase subunit H: nuoH (LF884_06750); NADH-quinone oxidoreductase subunit I: nuoI (LF884_04530); NADH-quinone oxidoreductase subunit J: LF884_04535; NADH-quinone oxidoreductase subunit K: nuoK (LF884_04540); NADH-quinone oxidoreductase subunit L: nuoL (LF884_04545); NADH-quinone oxidoreductase subunit M: LF884_06430; NADH-quinone oxidoreductase subunit N: nuoN (LF884_04845).
D-Ribose 5-phosphate <=> 5-Phospho-alpha-D-ribose 1-diphosphate. ATP + D-Ribose 5-phosphate <=> AMP + 5-Phospho-alpha-D-ribose 1-diphosphate (R01049, EC 2.7.6.1). Catalysed by ribose-phosphate pyrophosphokinase: LF884_02775.
2-Oxoadipate <=> Glutaryl-CoA. 2-Oxoadipate + CoA + NAD+ <=> Glutaryl-CoA + CO2 + NADH + H+ (R01933, EC 1.2.1.-). Catalysed by dihydrolipoyl dehydrogenase: lpdA; 2-oxoglutarate dehydrogenase E2 component (dihydrolipoamide succinyltransferase): odhB.
Malonyl-[acyl-carrier protein] + Hexadecanoyl-[acp] <=> 3-Oxostearoyl-[acp]. Hexadecanoyl-[acp] + Malonyl-[acyl-carrier protein] <=> 3-Oxostearoyl-[acp] + Acyl-carrier protein + CO2 (R07762, EC 2.3.1.179). Catalysed by 3-oxoacyl-[acyl-carrier-protein] synthase II: fabF.
3-Oxostearoyl-[acp] <=> (3R)-3-Hydroxyoctadecanoyl-[acyl-carrier protein]. 3-Oxostearoyl-[acp] + NADPH + H+ <=> (3R)-3-Hydroxyoctadecanoyl-[acyl-carrier protein] + NADP+ (R07763, EC 1.1.1.100). Catalysed by 3-oxoacyl-[acyl-carrier protein] reductase: fabG.
(3R)-3-Hydroxyoctadecanoyl-[acyl-carrier protein] <=> (2E)-Octadecenoyl-[acp]. (3R)-3-Hydroxyoctadecanoyl-[acyl-carrier protein] <=> (2E)-Octadecenoyl-[acp] + H2O (R07764, EC 2.3.1.-, 4.2.1.-). Catalysed by 3-hydroxyacyl-[acyl-carrier-protein] dehydratase: fabZ.
(2E)-Octadecenoyl-[acp] <=> Octadecanoyl-[acyl-carrier protein]. (2E)-Octadecenoyl-[acp] + NADH + H+ <=> Octadecanoyl-[acyl-carrier protein] + NAD+ (R07765, EC 1.3.1.9). Catalysed by enoyl-[acyl-carrier protein] reductase I: LF884_03505.
CoA <=> Acyl-carrier protein. CoA + Apo-[acyl-carrier protein] <=> Adenosine 3',5'-bisphosphate + Acyl-carrier protein (R01625, EC 2.7.8.7). Catalysed by holo-[acyl-carrier protein] synthase: acpS (LF884_01335).
(S)-3-Hydroxybutanoyl-CoA <=> (R)-3-Hydroxybutanoyl-CoA (R03276, EC 5.1.2.3). Catalysed by 3-hydroxyacyl-CoA dehydrogenase / enoyl-CoA hydratase / 3-hydroxybutyryl-CoA epimerase: LF884_03985.
(R)-3-Hydroxybutanoyl-CoA <=> Poly-beta-hydroxybutyrate. n (R)-3-Hydroxybutanoyl-CoA <=> Poly-beta-hydroxybutyrate + n CoA (R04254, EC 2.3.1.304). Catalysed by poly[(R)-3-hydroxyalkanoate] polymerase subunit PhaC: LF884_01540, phaC (LF884_01565).
Poly-beta-hydroxybutyrate <=> (R)-3-((R)-3-Hydroxybutanoyloxy)butanoate. Poly-beta-hydroxybutyrate + H2O <=> Poly[(R)-3-hydroxybutanoate]x + (R)-3-((R)-3-Hydroxybutanoyloxy)butanoate (R05118, EC 3.1.1.75). Catalysed by poly(3-hydroxybutyrate) depolymerase: phaZ (LF884_01385).
2-Oxoglutarate <=> L-Glutamate. L-Glutamate + NAD+ + H2O <=> 2-Oxoglutarate + Ammonia + NADH + H+ (R00243, EC 1.4.1.2). Catalysed by glutamate dehydrogenase: LF884_05565.
(4R)-4-Hydroxy-2-oxoglutarate <=> L-erythro-4-Hydroxyglutamate. L-erythro-4-Hydroxyglutamate + 2-Oxoglutarate <=> (4R)-4-Hydroxy-2-oxoglutarate + L-Glutamate (R05052, EC 2.6.1.1). Catalysed by aspartate aminotransferase: LF884_02755.
alpha-D-Ribose 1,2-cyclic phosphate 5-phosphate <=> D-Ribose 1,5-bisphosphate. alpha-D-Ribose 1,2-cyclic phosphate 5-phosphate + H2O <=> D-Ribose 1,5-bisphosphate (R10205, EC 3.1.4.55). Catalysed by phosphoribosyl 1,2-cyclic phosphate phosphodiesterase: LF884_07385.
Pyruvate <=> Acetyl-CoA. Pyruvate + CoA + NAD+ <=> Acetyl-CoA + CO2 + NADH + H+ (R00209, EC 1.2.1.104). Catalysed by pyruvate dehydrogenase E1 component subunit alpha: pdhA (LF884_01445); pyruvate dehydrogenase E1 component subunit beta: LF884_01450; dihydrolipoyl dehydrogenase: lpdA; pyruvate dehydrogenase E2 component (dihydrolipoyllysine-residue acetyltransferase): LF884_02935.
L-Cysteate <=> 3-Sulfopyruvate. L-Cysteate + 2-Oxoglutarate <=> 3-Sulfopyruvate + L-Glutamate (R02433, EC 2.6.1.1). Catalysed by aspartate aminotransferase: LF884_02755.
D-Alanine <=> D-Alanyl-D-alanine. ATP + 2 D-Alanine <=> ADP + Orthophosphate + D-Alanyl-D-alanine (R01150, EC 6.3.2.4). Catalysed by D-alanine-D-alanine ligase: LF884_04645.
3-Sulfinylpyruvate <=> 3-Sulfino-L-alanine. 3-Sulfino-L-alanine + 2-Oxoglutarate <=> 3-Sulfinylpyruvate + L-Glutamate (R02619, EC 2.6.1.1). Catalysed by aspartate aminotransferase: LF884_02755.
L-Cysteine + [Enzyme]-cysteine <=> [Enzyme]-S-sulfanylcysteine. [Enzyme]-cysteine + L-Cysteine <=> [Enzyme]-S-sulfanylcysteine + L-Alanine (R07460, EC 2.8.1.7). Catalysed by cysteine desulfurase: LF884_07730, LF884_07735.
Mercaptopyruvate <=> L-Cysteine. L-Cysteine + 2-Oxoglutarate <=> Mercaptopyruvate + Glutamate (R00896, EC 2.6.1.1). Catalysed by aspartate aminotransferase: LF884_02755.
2-Oxoglutarate <=> Succinyl-CoA. 2-Oxoglutarate + CoA + NAD+ <=> Succinyl-CoA + CO2 + NADH + H+ (R08549, EC 1.2.1.105). Catalysed by 2-oxoglutarate dehydrogenase E1 component: LF884_06625; dihydrolipoyl dehydrogenase: lpdA; 2-oxoglutarate dehydrogenase E2 component (dihydrolipoamide succinyltransferase): odhB.
2-Methylprop-2-enoyl-CoA <=> (S)-3-Hydroxyisobutyryl-CoA. 2-Methylprop-2-enoyl-CoA + H2O <=> (S)-3-Hydroxyisobutyryl-CoA (R04224, EC 4.2.1.17). Catalysed by 3-hydroxyacyl-CoA dehydrogenase / enoyl-CoA hydratase / 3-hydroxybutyryl-CoA epimerase: LF884_03985.
Phosphatidylcholine <=> Phosphatidate. Phosphatidylcholine + H2O <=> Phosphatidate + Choline (R01310, EC 3.1.4.4). Catalysed by phospholipase D: LF884_05130.
Mandelonitrile <=> Prunasin. Prunasin + H2O <=> Mandelonitrile + D-Glucose (R02558, EC 3.2.1.21). Catalysed by beta-glucosidase: LF884_01760.
Prunasin <=> Amygdalin. Prunasin + D-Glucose <=> Amygdalin + H2O (R02985, EC 3.2.1.21). Catalysed by beta-glucosidase: LF884_01760.
Quercetin <=> Isoquercitrin. Isoquercitrin + H2O <=> Quercetin + beta-D-Glucose (R13065, EC 3.2.1.21). Catalysed by beta-glucosidase: LF884_01760.
Itaconate <=> Itaconyl-CoA. ATP + Itaconate + CoA <=> ADP + Orthophosphate + Itaconyl-CoA (R02404, EC 6.2.1.5). Catalysed by succinyl-CoA synthetase alpha subunit: sucD; succinyl-CoA synthetase beta subunit: sucC.
Guanosine 3'-diphosphate 5'-triphosphate <=> Guanosine 3',5'-bis(diphosphate). Guanosine 3'-diphosphate 5'-triphosphate + H2O <=> Guanosine 3',5'-bis(diphosphate) + Orthophosphate (R03409, EC 3.6.1.11, 3.6.1.40). Catalysed by exopolyphosphatase / guanosine-5'-triphosphate,3'-diphosphate pyrophosphatase: LF884_05305.
dGTP <=> Deoxyguanosine. dGTP + H2O <=> Deoxyguanosine + Triphosphate (R01856, EC 3.1.5.1). Catalysed by dGTPase: LF884_06565.
Tetrahydrofolate <=> 10-Formyltetrahydrofolate. L-Methionyl-tRNA + 10-Formyltetrahydrofolate <=> Tetrahydrofolate + N-Formylmethionyl-tRNA (R03940, EC 2.1.2.9). Catalysed by methionyl-tRNA formyltransferase: fmt (LF884_04690).
Adenosine <=> Adenine. Adenosine + Orthophosphate <=> Adenine + alpha-D-Ribose 1-phosphate (R01561, EC 2.4.2.1). Catalysed by purine-nucleoside/S-methyl-5'-thioadenosine phosphorylase / adenosine deaminase: pgeF.
dADP <=> dAMP. ATP + dAMP <=> ADP + dADP (R01547, EC 2.7.4.3). Catalysed by adenylate kinase: LF884_05700.
Deoxyadenosine <=> Deoxyinosine. Deoxyadenosine + H2O <=> Deoxyinosine + Ammonia (R02556, EC 3.5.4.4). Catalysed by adenosine deaminase: LF884_01790.
Dimethylallyl diphosphate <=> tRNA containing 6-isopentenyladenosine. Dimethylallyl diphosphate + tRNA adenine <=> Diphosphate + tRNA containing 6-isopentenyladenosine (R01122, EC 2.5.1.75). Catalysed by tRNA dimethylallyltransferase: miaA (LF884_02730).
CTP <=> CMP. CTP + H2O <=> CMP + Diphosphate (R00515, EC 3.6.1.-). Catalysed by nucleoside triphosphate pyrophosphatase: LF884_06240.
CDP <=> CMP. ATP + CMP <=> ADP + CDP (R00512, EC 2.7.4.25). Catalysed by CMP/dCMP kinase: cmk (LF884_04480).
dCTP <=> dUTP. dCTP + H2O <=> dUTP + Ammonia (R02325, EC 3.5.4.13). Catalysed by dCTP deaminase: dcd (LF884_01295).
dUDP <=> dUMP. ATP + dUMP <=> ADP + dUDP (R02098, EC 2.7.4.9). Catalysed by dTMP kinase: tmk.
L-Serine <=> 5,10-Methylenetetrahydromethanopterin. L-Serine + 5,6,7,8-Tetrahydromethanopterin <=> 5,10-Methylenetetrahydromethanopterin + Glycine + H2O (R09099, EC 2.1.2.1). Catalysed by glycine hydroxymethyltransferase: LF884_03460.
Uroporphyrinogen I <=> Coproporphyrinogen I. Uroporphyrinogen I <=> Coproporphyrinogen I + 4 CO2 (R04972, EC 4.1.1.37). Catalysed by uroporphyrinogen decarboxylase: hemE.
Heme <=> Heme O. Heme + H2O + trans,trans-Farnesyl diphosphate <=> Heme O + Diphosphate (R07411, EC 2.5.1.141). Catalysed by heme o synthase: cyoE (LF884_00145).
Heme O <=> Heme A. Heme O + H2O + 2 Acceptor <=> Heme A + 2 Reduced acceptor (R07412, EC 1.17.99.9). Catalysed by heme a synthase: LF884_04800.
UMP <=> UTP. UTP + H2O <=> UMP + Diphosphate (R00662, EC 3.6.1.-). Catalysed by nucleoside triphosphate pyrophosphatase: LF884_06240.
Thiamin diphosphate <=> Thiamin triphosphate. Thiamin diphosphate + ADP <=> Thiamin triphosphate + AMP (R11319, EC 2.7.4.3). Catalysed by adenylate kinase: LF884_05700.
Inositol 1-phosphate <=> myo-Inositol. Inositol 1-phosphate + H2O <=> myo-Inositol + Orthophosphate (R01185, EC 3.1.3.25). Catalysed by myo-inositol-1(or 4)-monophosphatase: LF884_07215.
Triacylated phosphatidyl-myo-inositol monomannoside <=> Triacylated phosphatidyl-myo-inositol dimannoside. GDP-D-mannose + Triacylated phosphatidyl-myo-inositol monomannoside <=> GDP + Triacylated phosphatidyl-myo-inositol dimannoside (R12041, EC 2.4.1.346). Catalysed by phosphatidyl-myo-inositol dimannoside synthase: LF884_02330.
Phosphatidyl-myo-inositol monomannoside <=> Phosphatidyl-myo-inositol dimannoside. GDP-D-mannose + Phosphatidyl-myo-inositol monomannoside <=> GDP + Phosphatidyl-myo-inositol dimannoside (R12040, EC 2.4.1.346). Catalysed by phosphatidyl-myo-inositol dimannoside synthase: LF884_02330.
2-Polyprenyl-6-methoxyphenol <=> 2-Polyprenyl-6-methoxy-1,4-benzoquinone. 2-Polyprenyl-6-methoxyphenol + Oxygen <=> 2-Polyprenyl-6-methoxy-1,4-benzoquinone + H2O (R08773, EC 1.14.13.-). Catalysed by 2-octaprenyl-6-methoxyphenol hydroxylase: LF884_05850.
2-Polyprenyl-6-methoxy-1,4-benzoquinone <=> 2-Polyprenyl-3-methyl-6-methoxy-1,4-benzoquinone. 2-Polyprenyl-6-methoxy-1,4-benzoquinone + S-Adenosyl-L-methionine <=> 2-Polyprenyl-3-methyl-6-methoxy-1,4-benzoquinone + S-Adenosyl-L-homocysteine (R08774). Catalysed by demethylmenaquinone methyltransferase / 2-methoxy-6-polyprenyl-1,4-benzoquinol methylase: ubiE.
2-Polyprenyl-3-methyl-6-methoxy-1,4-benzoquinone <=> 2-Polyprenyl-3-methyl-5-hydroxy-6-methoxy-1,4-benzoquinone. 2-Polyprenyl-3-methyl-6-methoxy-1,4-benzoquinone + Reduced acceptor + Oxygen <=> 2-Polyprenyl-3-methyl-5-hydroxy-6-methoxy-1,4-benzoquinone + Acceptor + H2O (R08775, EC 1.14.13.-). Catalysed by 3-demethoxyubiquinol 3-hydroxylase: LF884_07010.
Links Ubiquinol and Ubiquinone. 2 Ubiquinol + Oxygen + 4 H+ <=> 2 Ubiquinone + 2 H2O + 4 H+ (R11325, EC 7.1.1.7). Catalysed by cytochrome bd ubiquinol oxidase subunit I: LF884_05620; cytochrome bd ubiquinol oxidase subunit II: cydB (LF884_05625).
meso-2,6-Diaminoheptanedioate <=> UDP-N-acetylmuramoyl-L-alanyl-gamma-D-glutamyl-meso-2,6-diaminopimelate. ATP + UDP-N-acetylmuramoyl-L-alanyl-D-glutamate + meso-2,6-Diaminoheptanedioate <=> ADP + Orthophosphate + UDP-N-acetylmuramoyl-L-alanyl-gamma-D-glutamyl-meso-2,6-diaminopimelate (R02788, EC 6.3.2.13). Catalysed by UDP-N-acetylmuramoyl-L-alanyl-D-glutamate--2,6-diaminopimelate ligase: LF884_04405.
UDP-N-acetylmuramoyl-L-alanyl-gamma-D-glutamyl-meso-2,6-diaminopimelate <=> UDP-N-acetylmuramoyl-L-alanyl-D-glutamyl-6-carboxy-L-lysyl-D-alanyl-D-alanine. ATP + UDP-N-acetylmuramoyl-L-alanyl-gamma-D-glutamyl-meso-2,6-diaminopimelate + D-Alanyl-D-alanine <=> ADP + Orthophosphate + UDP-N-acetylmuramoyl-L-alanyl-D-glutamyl-6-carboxy-L-lysyl-D-alanyl-D-alanine (R04617, EC 6.3.2.10). Catalysed by UDP-N-acetylmuramoyl-tripeptide--D-alanyl-D-alanine ligase: LF884_06495.
UDP-N-acetylmuramoyl-L-alanyl-D-glutamyl-6-carboxy-L-lysyl-D-alanyl-D-alanine <=> Undecaprenyl-diphospho-N-acetylmuramoyl-L-alanyl-D-glutamyl-meso-2,6-diaminopimeloyl-D-alanyl-D-alanine. UDP-N-acetylmuramoyl-L-alanyl-D-glutamyl-6-carboxy-L-lysyl-D-alanyl-D-alanine + di-trans,poly-cis-Undecaprenyl phosphate <=> UMP + Undecaprenyl-diphospho-N-acetylmuramoyl-L-alanyl-D-glutamyl-meso-2,6-diaminopimeloyl-D-alanyl-D-alanine (R05630, EC 2.7.8.13). Catalysed by phospho-N-acetylmuramoyl-pentapeptide-transferase: mraY (LF884_06500).
Undecaprenyl-diphospho-N-acetylmuramoyl-L-alanyl-D-glutamyl-meso-2,6-diaminopimeloyl-D-alanyl-D-alanine <=> Undecaprenyl-diphospho-N-acetylmuramoyl-(N-acetylglucosamine)-L-alanyl-D-glutamyl-meso-2,6-diaminopimeloyl-D-alanyl-D-alanine. Undecaprenyl-diphospho-N-acetylmuramoyl-L-alanyl-D-glutamyl-meso-2,6-diaminopimeloyl-D-alanyl-D-alanine + UDP-N-acetyl-alpha-D-glucosamine <=> Undecaprenyl-diphospho-N-acetylmuramoyl-(N-acetylglucosamine)-L-alanyl-D-glutamyl-meso-2,6-diaminopimeloyl-D-alanyl-D-alanine + UDP (R05032, EC 2.4.1.227). Catalysed by UDP-N-acetylglucosamine--N-acetylmuramyl-(pentapeptide) pyrophosphoryl-undecaprenol N-acetylglucosamine transferase: murG (LF884_03005).
Cellobiose <=> D-Glucose. Cellobiose + H2O <=> 2 D-Glucose (R00306, EC 3.2.1.21). Catalysed by beta-glucosidase: LF884_01760.
Cellodextrin <=> Cellobiose. Cellodextrin + (n-2) H2O <=> (n-2) D-Glucose + Cellobiose (R02887, EC 3.2.1.21). Catalysed by beta-glucosidase: LF884_01760.
beta-D-Glucoside <=> D-Glucose. beta-D-Glucoside + H2O <=> D-Glucose + ROH (R03527, EC 3.2.1.21). Catalysed by beta-glucosidase: LF884_01760.
NAD+ <=> NADP+. ATP + NAD+ <=> ADP + NADP+ (R00104, EC 2.7.1.23). Catalysed by NAD+ kinase: LF884_03670.
dGDP <=> dGMP. ATP + dGMP <=> ADP + dGDP (R02090, EC 2.7.4.8). Catalysed by guanylate kinase: gmk.
dCDP <=> dCMP. ATP + dCMP <=> ADP + dCDP (R01665, EC 2.7.4.25). Catalysed by CMP/dCMP kinase: cmk.
L-Alanine <=> D-Alanine (R00401, EC 5.1.1.1). Catalysed by alanine racemase: LF884_02780.
dTTP <=> dTMP. dTTP + H2O <=> dTMP + Diphosphate (R11323, EC 3.6.1.-). Catalysed by nucleoside triphosphate pyrophosphatase: LF884_06240.
3-Hydroxypimeloyl-CoA <=> 3-Oxopimeloyl-CoA. 3-Hydroxypimeloyl-CoA + NAD+ <=> 3-Oxopimeloyl-CoA + NADH + H+ (R05305, EC 1.1.1.35). Catalysed by 3-hydroxyacyl-CoA dehydrogenase / enoyl-CoA hydratase / 3-hydroxybutyryl-CoA epimerase: LF884_03985.
Biotin <=> Biotinyl-5'-AMP. ATP + Biotin <=> Diphosphate + Biotinyl-5'-AMP (R01074, EC 6.3.4.15). Catalysed by BirA family transcriptional regulator, biotin operon repressor / biotin---[acetyl-CoA-carboxylase] ligase: LF884_04840.
Biotinyl-5'-AMP <=> Holo-[carboxylase]. Biotinyl-5'-AMP + Apo-[carboxylase] <=> AMP + Holo-[carboxylase] (R05145, EC 6.3.4.15). Catalysed by BirA family transcriptional regulator, biotin operon repressor / biotin---[acetyl-CoA-carboxylase] ligase: LF884_04840.
HCO3- <=> CO2. HCO3- + H+ <=> CO2 + H2O (R10092, EC 4.2.1.1). Catalysed by carbonic anhydrase: LF884_06015.
Naringenin <=> Naringenin 7-O-beta-D-glucoside. Naringenin 7-O-beta-D-glucoside + H2O <=> Naringenin + beta-D-Glucose (R13081, EC 3.2.1.21). Catalysed by beta-glucosidase: LF884_01760.
(S)-4-Hydroxymandelonitrile <=> Dhurrin. Dhurrin + H2O <=> (S)-4-Hydroxymandelonitrile + beta-D-Glucose (R10035, EC 3.2.1.21). Catalysed by beta-glucosidase: LF884_01760.
Reduced FMN <=> Prenylated FMNH2. Dimethylallyl phosphate + Reduced FMN <=> Prenylated FMNH2 + Orthophosphate (R11225, EC 2.5.1.129). Catalysed by flavin prenyltransferase: LF884_06010.
myo-Inositol 4-phosphate <=> myo-Inositol. myo-Inositol 4-phosphate + H2O <=> myo-Inositol + Orthophosphate (R01186, EC 3.1.3.25). Catalysed by myo-inositol-1(or 4)-monophosphatase: LF884_07215.
3'-Phosphoadenylyl sulfate <=> Adenylyl sulfate. 3'-Phosphoadenylyl sulfate + H2O <=> Adenylyl sulfate + Orthophosphate (R00508, EC 3.1.3.7). Catalysed by 3'(2'), 5'-bisphosphate nucleotidase: LF884_03790.
sn-Glycerol 3-phosphate <=> Glycerone phosphate. sn-Glycerol 3-phosphate + NAD+ <=> Glycerone phosphate + NADH + H+ (R00842, EC 1.1.1.94). Catalysed by glycerol-3-phosphate dehydrogenase (NAD(P)+): LF884_04860.
sn-Glycerol 3-phosphate <=> Glycerone phosphate. sn-Glycerol 3-phosphate + NADP+ <=> Glycerone phosphate + NADPH + H+ (R00844, EC 1.1.1.94). Catalysed by glycerol-3-phosphate dehydrogenase (NAD(P)+): LF884_04860.
Phosphatidylethanolamine <=> Phosphatidate. Phosphatidylethanolamine + H2O <=> Ethanolamine + Phosphatidate (R02051, EC 3.1.4.4). Catalysed by phospholipase D: LF884_05130.
CDP-diacylglycerol <=> Phosphatidylglycerophosphate. CDP-diacylglycerol + sn-Glycerol 3-phosphate <=> CMP + Phosphatidylglycerophosphate (R01801, EC 2.7.8.5). Catalysed by CDP-diacylglycerol---glycerol-3-phosphate 3-phosphatidyltransferase: pgsA (LF884_00880).
Phosphatidylglycerophosphate <=> Phosphatidylglycerol. Phosphatidylglycerophosphate + H2O <=> Phosphatidylglycerol + Orthophosphate (R02029, EC 3.1.3.27). Catalysed by phosphatidylglycerophosphatase A: LF884_07795.
D-Glucose 6-phosphate <=> D-Fructose 6-phosphate (R00771, EC 5.3.1.9). Catalysed by glucose-6-phosphate isomerase: LF884_06090.
Cys-Gly <=> Glycine + L-Cysteine. Cys-Gly + H2O <=> L-Cysteine + Glycine (R00899, EC 3.4.11.1). Catalysed by leucyl aminopeptidase: LF884_01520.
Glutathione <=> R-S-Glutathione. RX + Glutathione <=> Halide + R-S-Glutathione (R03522, EC 2.5.1.18). Catalysed by glutathione S-transferase: LF884_03245.
R-S-Cysteinylglycine <=> S-Substituted L-cysteine. R-S-Cysteinylglycine + H2O <=> S-Substituted L-cysteine + Glycine (R04951, EC 3.4.11.1). Catalysed by leucyl aminopeptidase: LF884_01520.
ITP <=> IDP. ATP + IDP <=> ADP + ITP (R00722, EC 2.7.4.6). Catalysed by nucleoside-diphosphate kinase: ndk.
Acyl-[acyl-carrier protein] <=> trans-2,3-Dehydroacyl-[acyl-carrier protein]. Acyl-[acyl-carrier protein] + NADP+ <=> trans-2,3-Dehydroacyl-[acyl-carrier protein] + NADPH + H+ (R01404, EC 1.3.1.10). Catalysed by enoyl-[acyl-carrier protein] reductase I: LF884_03505.
beta-D-Fructose 6-phosphate <=> alpha-D-Glucose 6-phosphate. alpha-D-Glucose 6-phosphate <=> beta-D-Fructose 6-phosphate (R02740, EC 5.3.1.9). Catalysed by glucose-6-phosphate isomerase: LF884_06090.
3-Oxoacyl-[acyl-carrier protein] <=> (3R)-3-Hydroxyacyl-[acyl-carrier protein]. (3R)-3-Hydroxyacyl-[acyl-carrier protein] + NADP+ <=> 3-Oxoacyl-[acyl-carrier protein] + NADPH + H+ (R02767, EC 1.1.1.100). Catalysed by 3-oxoacyl-[acyl-carrier protein] reductase: fabG.
(3R)-3-Hydroxyacyl-[acyl-carrier protein] <=> trans-2,3-Dehydroacyl-[acyl-carrier protein]. (3R)-3-Hydroxyacyl-[acyl-carrier protein] <=> trans-2,3-Dehydroacyl-[acyl-carrier protein] + H2O (R10208, EC 4.2.1.59). Catalysed by 3-hydroxyacyl-[acyl-carrier-protein] dehydratase: fabZ.
UDP-N-acetylmuramoyl-L-alanine <=> UDP-N-acetylmuramoyl-L-alanyl-D-glutamate. ATP + UDP-N-acetylmuramoyl-L-alanine + D-Glutamate <=> ADP + Orthophosphate + UDP-N-acetylmuramoyl-L-alanyl-D-glutamate (R02783, EC 6.3.2.9). Catalysed by UDP-N-acetylmuramoylalanine--D-glutamate ligase: murD (LF884_02995).
UDP-N-acetylmuramoyl-L-alanyl-gamma-D-glutamyl-L-lysine <=> UDPMurNAc(oyl-L-Ala-D-gamma-Glu-L-Lys-D-Ala-D-Ala). ATP + UDP-N-acetylmuramoyl-L-alanyl-gamma-D-glutamyl-L-lysine + D-Alanyl-D-alanine <=> ADP + Orthophosphate + UDPMurNAc(oyl-L-Ala-D-gamma-Glu-L-Lys-D-Ala-D-Ala) (R04573, EC 6.3.2.10). Catalysed by UDP-N-acetylmuramoyl-tripeptide--D-alanyl-D-alanine ligase: LF884_06495.
UDPMurNAc(oyl-L-Ala-D-gamma-Glu-L-Lys-D-Ala-D-Ala) <=> MurAc(oyl-L-Ala-D-gamma-Glu-L-Lys-D-Ala-D-Ala)-diphospho-undecaprenol. UDPMurNAc(oyl-L-Ala-D-gamma-Glu-L-Lys-D-Ala-D-Ala) + di-trans,poly-cis-Undecaprenyl phosphate <=> UMP + MurAc(oyl-L-Ala-D-gamma-Glu-L-Lys-D-Ala-D-Ala)-diphospho-undecaprenol (R05629, EC 2.7.8.13). Catalysed by phospho-N-acetylmuramoyl-pentapeptide-transferase: mraY.
MurAc(oyl-L-Ala-D-gamma-Glu-L-Lys-D-Ala-D-Ala)-diphospho-undecaprenol <=> Undecaprenyl-diphospho-N-acetylmuramoyl-(N-acetylglucosamine)-L-alanyl-gamma-D-glutamyl-L-lysyl-D-alanyl-D-alanine. MurAc(oyl-L-Ala-D-gamma-Glu-L-Lys-D-Ala-D-Ala)-diphospho-undecaprenol + UDP-N-acetyl-alpha-D-glucosamine <=> Undecaprenyl-diphospho-N-acetylmuramoyl-(N-acetylglucosamine)-L-alanyl-gamma-D-glutamyl-L-lysyl-D-alanyl-D-alanine + UDP (R05662, EC 2.4.1.227). Catalysed by UDP-N-acetylglucosamine--N-acetylmuramyl-(pentapeptide) pyrophosphoryl-undecaprenol N-acetylglucosamine transferase: murG.
UDP-N-acetylmuramoyl-L-alanine <=> UDP-N-acetylmuramate. ATP + UDP-N-acetylmuramate + L-Alanine <=> ADP + Orthophosphate + UDP-N-acetylmuramoyl-L-alanine (R03193, EC 6.3.2.8). Catalysed by UDP-N-acetylmuramate--alanine ligase: murC (LF884_04655).
D-Allose 6-phosphate <=> D-Allulose 6-phosphate (R09030, EC 5.3.1.6). Catalysed by ribose 5-phosphate isomerase B: rpiB.
Glutaminyl-tRNA <=> L-Glutamyl-tRNA(Gln). Glutaminyl-tRNA + L-Glutamate + Orthophosphate + ADP <=> L-Glutamyl-tRNA(Gln) + L-Glutamine + ATP + H2O (R03905, EC 6.3.5.7). Catalysed by aspartyl-tRNA(Asn)/glutamyl-tRNA(Gln) amidotransferase subunit A: gatA (LF884_06425); aspartyl-tRNA(Asn)/glutamyl-tRNA(Gln) amidotransferase subunit B: gatB (LF884_06250); aspartyl-tRNA(Asn)/glutamyl-tRNA(Gln) amidotransferase subunit C: gatC (LF884_06420).
3-Hydroxyisovaleryl-CoA <=> 3-Methylcrotonyl-CoA. 3-Hydroxyisovaleryl-CoA <=> 3-Methylcrotonyl-CoA + H2O (R04137, EC 4.2.1.17). Catalysed by 3-hydroxyacyl-CoA dehydrogenase / enoyl-CoA hydratase / 3-hydroxybutyryl-CoA epimerase: LF884_03985.
(2S,3S)-3-Hydroxy-2-methylbutanoyl-CoA <=> 2-Methylacetoacetyl-CoA. (2S,3S)-3-Hydroxy-2-methylbutanoyl-CoA + NAD+ <=> 2-Methylacetoacetyl-CoA + NADH + H+ (R04203, EC 1.1.1.35). Catalysed by 3-hydroxyacyl-CoA dehydrogenase / enoyl-CoA hydratase / 3-hydroxybutyryl-CoA epimerase: LF884_03985.
(2S,3S)-3-Hydroxy-2-methylbutanoyl-CoA <=> 2-Methylbut-2-enoyl-CoA. (2S,3S)-3-Hydroxy-2-methylbutanoyl-CoA <=> 2-Methylbut-2-enoyl-CoA + H2O (R04204, EC 4.2.1.17). Catalysed by 3-hydroxyacyl-CoA dehydrogenase / enoyl-CoA hydratase / 3-hydroxybutyryl-CoA epimerase: LF884_03985.
O-1-Alk-1-enyl-2-acyl-sn-glycero-3-phosphoethanolamine <=> 2-Acyl-1-(1-alkenyl)-sn-glycero-3-phosphate. O-1-Alk-1-enyl-2-acyl-sn-glycero-3-phosphoethanolamine + H2O <=> 2-Acyl-1-(1-alkenyl)-sn-glycero-3-phosphate + Ethanolamine (R07385, EC 3.1.4.4). Catalysed by phospholipase D: LF884_05130.
L-Selenomethionine <=> Selenomethionyl-tRNA(Met). ATP + L-Selenomethionine + tRNA(Met) <=> AMP + Diphosphate + Selenomethionyl-tRNA(Met) (R04773, EC 6.1.1.10). Catalysed by methionyl-tRNA synthetase: metG (LF884_07110).
Linamarin <=> Acetone cyanohydrin. Linamarin + H2O <=> Acetone cyanohydrin + beta-D-Glucose (R10040, EC 3.2.1.21). Catalysed by beta-glucosidase: LF884_01760.
(S)-2-Aminobutanoate <=> 2-Oxobutanoate. (S)-2-Aminobutanoate + 2-Oxoglutarate <=> 2-Oxobutanoate + L-Glutamate (R10991, EC 2.6.1.42). Catalysed by branched-chain amino acid aminotransferase: LF884_00205.
H. pylori KDO2-lipid IVA <=> Stearoyl-KDO2-lipid IVA. Octadecanoyl-[acyl-carrier protein] + H. pylori KDO2-lipid IVA <=> Stearoyl-KDO2-lipid IVA + Acyl-carrier protein (R12193, EC 2.3.1.-). Catalysed by Kdo2-lipid IVA lauroyltransferase/acyltransferase: LF884_01810.
Daidzin <=> Daidzein. Daidzin + H2O <=> Daidzein + beta-D-Glucose (R13051, EC 3.2.1.21). Catalysed by beta-glucosidase: LF884_01760.
Acyl-[acyl-carrier protein] + Malonyl-[acyl-carrier protein] <=> 3-Oxoacyl-[acyl-carrier protein] + CO2 + Acyl-carrier protein (R02768, EC 2.3.1.179). Catalysed by 3-oxoacyl-[acyl-carrier-protein] synthase II: fabF.

Other genes on the map
petA (LF884_02690): (GenBank) ubiquinol-cytochrome c reductase iron-sulfur subunit [K00411; EC 7.1.1.8]
LF884_02695: cytochrome b/b6 [K00412]
LF884_02700: cytochrome c1 [K00413]
LF884_03960: fatty acid desaturase [K00507; EC 1.14.19.1]
LF884_06785: F0F1 ATP synthase subunit A [K02108]
LF884_06770: ATP F0F1 synthase subunit B [K02109]
LF884_06775: ATP F0F1 synthase subunit B' [K02109]
LF884_06780: F0F1 ATP synthase subunit C [K02110]
atpA (LF884_02650): (GenBank) F0F1 ATP synthase subunit alpha [K02111; EC 7.1.2.2, 7.2.2.1]
atpD (LF884_02660): (GenBank) F0F1 ATP synthase subunit beta [K02112; EC 7.1.2.2, 7.2.2.1]
LF884_02645: F0F1 ATP synthase subunit delta [K02113]
atpC (LF884_02665): (GenBank) ATP synthase F1 subunit epsilon [K02114]
atpG (LF884_02655): (GenBank) ATP synthase F1 subunit gamma [K02115]
LF884_07080: cytochrome c oxidase assembly protein [K02258]
ctaD (LF884_00255): (GenBank) cytochrome c oxidase subunit I [K02274; EC 7.1.1.9]
coxB (LF884_00245): (GenBank) cytochrome c oxidase subunit II [K02275; EC 7.1.1.9]
LF884_07280: cytochrome c oxidase subunit 3 [K02276; EC 7.1.1.9]
LF884_03930: penicillin-binding protein 2 [K03587; EC 3.4.16.4]
LF884_04900: penicillin-binding protein 1A [K05366; EC 2.4.99.28, 3.4.16.4]
mrdA (LF884_04850): (GenBank) penicillin-binding protein 2 [K05515; EC 3.4.16.4]
LF884_06325: D-alanyl-D-alanine carboxypeptidase [K07258; EC 3.4.16.4]
LF884_01195: cytochrome c family protein [K08738]

This pathway is Metabolic pathways - Rickettsia endosymbiont of Cimex lectularius.
KEGG pathway rex01100

Modules complete in this genome
Pyrimidine ribonucleotide biosynthesis, UMP => UDP/UTP,CDP/CTP (M00052)
Deoxyribonucleotide biosynthesis, ADP/GDP/CDP/UDP => dATP/dGTP/dCTP/dUTP (M00053)
Succinate dehydrogenase, prokaryotes (M00149)
Citrate cycle, first carbon oxidation, oxaloacetate => 2-oxoglutarate (M00010)
Citrate cycle, second carbon oxidation, 2-oxoglutarate => oxaloacetate (M00011)
PRPP biosynthesis, ribose-5P => PRPP (M00005)
Pentose phosphate pathway, non-oxidative phase, fructose-6P => ribose-5P (M00007)
Citrate cycle (TCA cycle, Krebs cycle) (M00009)
Cytochrome bc1 complex respiratory unit (M00151)
Cytochrome c oxidase, prokaryotes (M00155)
F-type ATPase, prokaryotes and chloroplasts (M00157)
Fatty acid biosynthesis, elongation (M00083)
Pyruvate oxidation, pyruvate => acetyl-CoA (M00307)
Phosphatidylethanolamine (PE) biosynthesis, PA => PS => PE (M00093)
CAM (Crassulacean acid metabolism), light (M00169)
Lipoic acid biosynthesis, plants and bacteria, octanoyl-ACP => dihydrolipoyl-E2/H (M00881)
Pyrimidine deoxyribonucleotide biosynthesis, UDP => dTTP (M00938)
PreQ1 biosynthesis, GTP => 7-Aminomethyl-7-deazaguanine (M00988)
UDP-ManNAcA biosynthesis, UDP-GlcNAc => UDP-ManNAcA (M01014)
